4 hydroxyphenylacetate catabolism in an organism or community that the file does not name
Subsystem of BiGG (Jingyi-Cai/OptME), a genome-scale metabolic model of an organism or community that the file does not name. It holds 11 reactions.
The model file names no subsystems; reactions are grouped by the subsystem or pathway that their identifiers have in BiGG, VMH, KEGG or MetaCyc, so a group may be only a fragment of its pathway.

reaction | equation | compartment | EC | gene rule | PMID
HPA3MO: 4 hydroxyphenylacetate 3 monooxygenase nadh | 4-Hydroxyphenylacetate + H+ + NADH + O2 => 3-4-Dihydroxyphenylacetate + H2O + NAD+ | cytosol | 1.14.14.9 | - | -
DHPDO: 3 4 dihydroxyphenylacetate 2 3 dioxygenase | 3-4-Dihydroxyphenylacetate + O2 => 2-Hydroxy-5-carboxymethylmuconate-Semialdehyde + H+ | cytosol | 1.13.11.15 | - | -
CMCMSAD: 4 carboxy 2 hydroxymuconate 6 semialdehyde dehydrogenase | 2-Hydroxy-5-carboxymethylmuconate-Semialdehyde + H2O + NAD+ => 5-Carboxymethyl-2-hydroxymuconate + 2 H+ + NADH | cytosol | 1.1.1.312, 1.2.1.60 | - | -
CMHMI: 5 carboxymethyl 2 hydroxymuconate delta isomerase | 5-Carboxymethyl-2-hydroxymuconate => 5-Carboxy-2-oxohept-3-enedioate | cytosol | 5.3.3.10 | - | -
OPTCCL: 5 carboxy 2 oxohept 3 enedioate decarboxylation | 5-Carboxy-2-oxohept-3-enedioate + H+ => 2-Hydroxyhepta-2-4-dienedioate + CO2 | cytosol | - | - | -
2HH24DDH: 2hh24dd hydratase | 2-Hydroxyhepta-2-4-dienedioate + H2O => 4-Hydroxy-2-ketopimelate | cytosol | - | - | -
4H2KPILY: 4h2kpi Lyase | 4-Hydroxy-2-ketopimelate => Pyruvate + Succinic semialdehyde | cytosol | 4.1.2.52 | - | -
4HOXPACMOF: 4 hydroxyphenylacetate 3 monooxygenase FADH2 | 4-Hydroxyphenylacetate + FADH2 + O2 => 3-4-Dihydroxyphenylacetate + FAD + H2O | cytosol | 1.14.14.9 | - | -
4HOXPACMON: 4 hydroxyphenylacetate 3 monooxygenase nadh | 4 Hydroxyphenylacetic acid C8H8O3 + H+ + NADH + O2 => 3-4-Dihydroxyphenylacetate + H2O + NAD+ | cytosol | 1.14.14.9 | - | -
34DHPACDO: 3 4 dihydroxyphenylacetate 2 3 dioxygenase | 3-4-Dihydroxyphenylacetate + O2 => 2-Hydroxy-5-carboxymethylmuconate-Semialdehyde + H+ | cytosol | 1.13.11.15 | - | -
4HOXPACMOF_1: 4 hydroxyphenylacetate 3 monooxygenase FADH2 | 4 Hydroxyphenylacetic acid C8H8O3 + FADH2 + O2 => 3-4-Dihydroxyphenylacetate + FAD + H2O | cytosol | 1.14.14.9 | - | -